coenzyme A biosynthesis I (prokaryotic) in an organism or community that the file does not name
Subsystem of R_bromii_L263 (cumbof/muODE), a genome-scale metabolic model of an organism or community that the file does not name. It holds 4 reactions and 2 genes.

1. (R)-4'-Phosphopantothenate:L-cysteine ligase, EC 6.3.2.5
   CTP + L-Cysteine + 4-phosphopantothenate -> PPi + 2 H+ + CMP + (R)-4'-Phosphopantothenoyl-L-cysteine  (cytosol)
   Genes: NZ_DS480330_1_12

2. N-[(R)-4'-Phosphopantothenoyl]-L-cysteine carboxy-lyase, EC 4.1.1.36
   H+ + (R)-4'-Phosphopantothenoyl-L-cysteine -> CO2 + Phosphopantetheine  (cytosol)
   Genes: NZ_DS480330_1_12

3. ATP:pantetheine-4'-phosphate adenylyltransferase, EC 2.7.7.3
   ATP + Phosphopantetheine <-> PPi + Dephospho-CoA  (cytosol)
   Genes: NZ_DS480316_1_237

4. (R)-4'-Phosphopantothenate:L-cysteine ligase, EC 6.3.2.5
   ATP + L-Cysteine + 4-phosphopantothenate -> PPi + 2 H+ + AMP + (R)-4'-Phosphopantothenoyl-L-cysteine  (cytosol)
   Genes: NZ_DS480330_1_12

Genes: NZ_DS480316_1_237, NZ_DS480330_1_12